8-amino-7-oxononanoate biosynthesis I in an organism that the file does not name
Subsystem of Halo_GEM_v2 (Halo-GEM), a genome-scale metabolic model of an organism that the file does not name. It holds 6 reactions and 4 genes.

reaction | equation | compartment | EC | gene rule | PMID
RXN-11475: malonyl-CoA methyltransferase | Malonyl-[acyl-carrier protein] + S-Adenosyl-L-methionine => S-Adenosyl-L-homocysteine + Malonyl-acp-methyl-ester | cytosol | 2.1.1.197 | TD01GL000624 | -
RXN-11482: enoylpimeloyl-[acp] methyl ester reductase | Enoylpimeloyl-[acyl-carrier protein] methyl ester + NADH + H+ => NAD+ + Pimeloyl-[acyl-carrier protein] methyl ester | cytosol | 1.3.1.9 | TD01GL002067 | -
RXN-11476: 3-oxo-glutaryl-[acp] methyl ester reductase | 3-Ketoglutaryl-ACP-methyl-ester + NADPH + H+ => 3-Hydroxyglutaryl-[acyl-carrier protein] methyl ester + NADP+ | cytosol | 1.1.1.100 | TD01GL002267 | -
RXN-11478: enoylglutaryl-[acp] methyl ester reductase | Enoylglutaryl-[acyl-carrier protein] methyl ester + NADH + H+ => Glutaryl-[acyl-carrier protein] methyl ester + NAD+ | cytosol | 1.3.1.9 | TD01GL002067 | -
RXN-11479: 3-oxo-pimeloyl-[acp] methyl ester synthase | Glutaryl-[acyl-carrier protein] methyl ester + Malonyl-[acyl-carrier protein] + H+ => 3-Ketopimeloyl-ACP-methyl-esters + Acyl carrier protein + CO2 | cytosol | 2.3.1.179, 2.3.1.41 | TD01GL000147 | -
RXN-11480: 3-oxo-pimeloyl-[acp] methyl ester reductase | 3-Ketopimeloyl-ACP-methyl-esters + NADPH + H+ => 3-Hydroxypimeloyl-[acyl-carrier protein] methyl ester + NADP+ | cytosol | 1.1.1.100 | TD01GL002267 | -

Genes: TD01GL000624, TD01GL002067, TD01GL000147, TD01GL002267